Organism: Rattus norvegicus
Category: Metabolic

## Description
A triglyceride (TG, triacylglycerol, TAG, or triacylglyceride) is an ester derived from glycerol and three fatty acids. Triglycerides are the main constituents of body fat in humans and other animals, as well as vegetable fat. They are also present in the blood to enable the bidirectional transference of adipose fat and blood glucose from the liver, and are a major component of human skin oils (Wikipedia). De novo biosynthesis of triglycerides is also known as the phosphatidic acid pathway, and it is mainly associated with the liver and adipose tissue. All membrane-localized enzymes are coloured dark green in the image. First, dihydroxyacetone phosphate (or glycerone phosphate) from glycolysis is used by the cytosolic enzyme glycerol-3-phosphate dehydrogenase [NAD(+)] to synthesize sn-glycerol 3-phosphate. Second, the mitochondrial outer membrane enzyme glycerol-3-phosphate acyltransferase esterifies an acyl-group to the sn-1 position of sn-glycerol 3-phosphate to form 1-acyl-sn-glycerol 3-phosphate (lysophosphatidic acid or LPA). The next three steps are localized to the endoplasmic reticulum membrane. The enzyme 1-acyl-sn-glycerol-3-phosphate acyltransferase converts LPA into phosphatidic acid (1,2-diacyl-sn-glycerol 3-phosphate) by esterifying an acyl-group to the sn-2 position of the glycerol backbone. Next, magnesium-dependent phosphatidate phosphatase catalyzes the conversion of phosphatidic acid into diacylglycerol. Last, the enzyme diacylglycerol O-acyltransferase synthesizes triacylglycerol from diacylglycerol and a fatty acyl-CoA.

## Proteins
Glycerol-3-phosphate dehydrogenase [NAD(+)] (Gpd1l, D3ZAP9); Glycerol-3-phosphate acyltransferase 2, mitochondrial (Gpat2, D3ZI76); 1-acylglycerol-3-phosphate O-acyltransferase 1; Lipin 2; Diacylglycerol O-acyltransferase 1 (Dgat1, Q9ERM3)

## Metabolites
Anteisoheptadecanoyl-CoA; Coenzyme A; DG(i-20:0/14:0/0:0); Dihydroxyacetone phosphate; Glycerol 3-phosphate; Hydrogen Ion; Isoeicosanoyl-CoA; LPA(i-20:0/0:0); NAD; NADH; PA(i-20:0/14:0); Phosphate; TG(i-20:0/14:0/a-17:0); Tetradecanoyl-CoA; Water

## Reactions
1. NADH + Dihydroxyacetone phosphate + Hydrogen Ion => NAD + Glycerol 3-phosphate; catalysed by Glycerol-3-phosphate dehydrogenase [NAD(+)], cytoplasmic (Gpd1l)
2. Isoeicosanoyl-CoA + Glycerol 3-phosphate => Coenzyme A + LPA(i-20:0/0:0); catalysed by Glycerol-3-phosphate acyltransferase 2, mitochondrial (Gpat2)
3. Transport: LPA(i-20:0/0:0) [Mitochondrial Outer Membrane] => LPA(i-20:0/0:0) [Endoplasmic Reticulum Membrane]
4. LPA(i-20:0/0:0) + Tetradecanoyl-CoA => Coenzyme A + PA(i-20:0/14:0); catalysed by 1-acylglycerol-3-phosphate O-acyltransferase 1
5. Water + PA(i-20:0/14:0) => DG(i-20:0/14:0/0:0) + Phosphate; catalysed by Lipin 2
6. Anteisoheptadecanoyl-CoA + DG(i-20:0/14:0/0:0) => Coenzyme A + TG(i-20:0/14:0/a-17:0); catalysed by Diacylglycerol O-acyltransferase (Dgat1)

## Linked pathways
Glycolysis via Dihydroxyacetone phosphate

Pathway: De Novo Triacylglycerol Biosynthesis TG(i-20:0/14:0/a-17:0) (SMP0107353, PW108394)